# De Novo Triacylglycerol Biosynthesis TG(20:0/a-21:0/i-12:0) (SMP0105627, PW106668)

Organism: Rattus norvegicus
Category: Metabolic

## Description
A triglyceride (TG, triacylglycerol, TAG, or triacylglyceride) is an ester derived from glycerol and three fatty acids. Triglycerides are the main constituents of body fat in humans and other animals, as well as vegetable fat. They are also present in the blood to enable the bidirectional transference of adipose fat and blood glucose from the liver, and are a major component of human skin oils (Wikipedia). De novo biosynthesis of triglycerides is also known as the phosphatidic acid pathway, and it is mainly associated with the liver and adipose tissue. All membrane-localized enzymes are coloured dark green in the image. First, dihydroxyacetone phosphate (or glycerone phosphate) from glycolysis is used by the cytosolic enzyme glycerol-3-phosphate dehydrogenase [NAD(+)] to synthesize sn-glycerol 3-phosphate. Second, the mitochondrial outer membrane enzyme glycerol-3-phosphate acyltransferase esterifies an acyl-group to the sn-1 position of sn-glycerol 3-phosphate to form 1-acyl-sn-glycerol 3-phosphate (lysophosphatidic acid or LPA). The next three steps are localized to the endoplasmic reticulum membrane. The enzyme 1-acyl-sn-glycerol-3-phosphate acyltransferase converts LPA into phosphatidic acid (1,2-diacyl-sn-glycerol 3-phosphate) by esterifying an acyl-group to the sn-2 position of the glycerol backbone. Next, magnesium-dependent phosphatidate phosphatase catalyzes the conversion of phosphatidic acid into diacylglycerol. Last, the enzyme diacylglycerol O-acyltransferase synthesizes triacylglycerol from diacylglycerol and a fatty acyl-CoA.

## Reactions and transport
1. NADH + Dihydroxyacetone phosphate + Hydrogen Ion => NAD + Glycerol 3-phosphate; catalysed by Glycerol-3-phosphate dehydrogenase [NAD(+)], cytoplasmic (Gpd1l)
2. Eicosanoyl-CoA + Glycerol 3-phosphate => Coenzyme A + LPA(20:0/0:0); catalysed by Glycerol-3-phosphate acyltransferase 2, mitochondrial (Gpat2)
3. Transport: LPA(20:0/0:0) [Mitochondrial Outer Membrane] => LPA(20:0/0:0) [Endoplasmic Reticulum Membrane]
4. LPA(20:0/0:0) + Anteisoheneicosanoyl-CoA => Coenzyme A + PA(20:0/a-21:0); catalysed by 1-acylglycerol-3-phosphate O-acyltransferase 1
5. Water + PA(20:0/a-21:0) => DG(20:0/a-21:0/0:0) + Phosphate; catalysed by Lipin 2
6. Isododecanoyl-CoA + DG(20:0/a-21:0/0:0) => Coenzyme A + TG(20:0/a-21:0/i-12:0); catalysed by Diacylglycerol O-acyltransferase (Dgat1)

## Linked pathways
Glycolysis via Dihydroxyacetone phosphate

## Proteins
Glycerol-3-phosphate dehydrogenase [NAD(+)] (Gpd1l, D3ZAP9); Glycerol-3-phosphate acyltransferase 2, mitochondrial (Gpat2, D3ZI76); 1-acylglycerol-3-phosphate O-acyltransferase 1; Lipin 2; Diacylglycerol O-acyltransferase 1 (Dgat1, Q9ERM3)

## Metabolites
Anteisoheneicosanoyl-CoA; Coenzyme A; DG(20:0/a-21:0/0:0); Dihydroxyacetone phosphate; Eicosanoyl-CoA; Glycerol 3-phosphate; Hydrogen Ion; Isododecanoyl-CoA; LPA(20:0/0:0); NAD; NADH; PA(20:0/a-21:0); Phosphate; TG(20:0/a-21:0/i-12:0); Water